iECDH10B_1368 (pascalaldo/bigg_models_data): Cofactor and Prosthetic Group Biosynthesis (part 2 of 2)
Organism: an organism or community that the file does not name
227 reactions and 178 genes.
The model file names no subsystems; reactions are grouped by the subsystem or pathway that their identifiers have in BiGG, VMH, KEGG or MetaCyc, so a group may be only a fragment of its pathway.

- Coproporphyrinogen III + 2 H+ + O2 => 2 CO2 + 2 H2O + Protoporphyrinogen IX in the cytosol. coproporphyrinogen oxidase (O2 required) (EC 1.3.3.3), encoded by ECDH10B_2601.
- 1.5 O2 + Protoporphyrinogen IX => 3 H2O + Protoporphyrin in the cytosol. protoporphyrinogen oxidase (aerobic) (EC 1.3.3.4), encoded by ECDH10B_4039.
- 3 Fumarate + Protoporphyrinogen IX => Protoporphyrin + 3 Succinate in the cytosol. protoporphyrinogen oxidase (anaerobic) (EC 1.3.3.4), encoded by ECDH10B_4039.
- 2 S-Adenosyl-L-methionine + Coproporphyrinogen III => 2 CO2 + 2 5'-Deoxyadenosine + 2 L-Methionine + Protoporphyrinogen IX in the cytosol. Oxygen Independent coproporphyrinogen-III oxidase (EC 1.3.98.3, 1.3.99.22), encoded by ECDH10B_4057.
- L-Glutamate + 2-Oxo-3-hydroxy-4-phosphobutanoate <=> 2-Oxoglutarate + O-Phospho-4-hydroxy-L-threonine in the cytosol. O-Phospho-4-hydroxy-L-threonine:2-oxoglutarate aminotransferase (EC 2.6.1.52), encoded by ECDH10B_0977.
- 2-Oxoglutarate + H+ + Isochorismate => 2-succinyl-5-enolpyruvyl-6-hydroxy-3-cyclohexene-1-carboxylate + CO2 in the cytosol. 2-succinyl-5-enolpyruvyl-6-hydroxy-3-cyclohexene-1-carboxylate synthase (EC 2.2.1.9), encoded by ECDH10B_2425.
- 2-succinyl-5-enolpyruvyl-6-hydroxy-3-cyclohexene-1-carboxylate => 2-Succinyl-6-hydroxy-2,4-cyclohexadiene-1-carboxylate + Pyruvate in the cytosol. 2-succinyl-6-hydroxy-2,4-cyclohexadiene 1-carboxylate synthase (EC 4.2.99.20), encoded by ECDH10B_2424.
- 2-Succinyl-6-hydroxy-2,4-cyclohexadiene-1-carboxylate => H2O + o-Succinylbenzoate in the cytosol. O-succinylbenzoate-CoA synthase (EC 4.2.1.113), encoded by ECDH10B_2422.
- ATP + CoA + o-Succinylbenzoate => AMP + Diphosphate + O-Succinylbenzoyl-CoA in the cytosol. o-succinylbenzoate-CoA ligase (EC 6.2.1.26), encoded by ECDH10B_2421.
- H+ + O-Succinylbenzoyl-CoA => 1,4-dihydroxy-2-napthoyl-CoA + H2O in the cytosol. 1,4-dihydroxy-2-napthoyl-CoA synthase, encoded by ECDH10B_2423.
- 1,4-dihydroxy-2-napthoyl-CoA + H2O => CoA + 1,4-Dihydroxy-2-naphthoate + H+ in the cytosol. 1,4-dihydroxy-2-napthoyl-CoA thioesterase, encoded by ECDH10B_0803.
- O-Succinylbenzoyl-CoA => CoA + 1,4-Dihydroxy-2-naphthoate in the cytosol. naphthoate synthase (EC 4.1.3.36), encoded by ECDH10B_2423.
- H2O + O-Phospho-4-hydroxy-L-threonine => 4-Hydroxy-L-threonine + Phosphate in the cytosol. 4-Hydroxy-L-threonine synthase (EC 4.2.3, 4.2.3.1), encoded by ECDH10B_0004.
- 4-Hydroxy-L-threonine + ATP => ADP + H+ + O-Phospho-4-hydroxy-L-threonine in the cytosol. 4-Hydroxy-L-threonine kinase (EC 2.7.1), encoded by ECDH10B_0003.
- 5-amino-1-(5-phospho-D-ribosyl)imidazole + H2O + NAD+ => 4-Amino-2-methyl-5-phosphomethylpyrimidine + 2 Formate + 3 H+ + NADH in the cytosol. 4-amino-2-methyl-5-phosphomethylpyrimidine synthetase, encoded by ECDH10B_4183.
- 4-Amino-2-methyl-5-phosphomethylpyrimidine + ATP => 2-Methyl-4-amino-5-hydroxymethylpyrimidine diphosphate + ADP in the cytosol. phosphomethylpyrimidine kinase (EC 2.7.4.7), encoded by ECDH10B_2256.
- 2-Methyl-4-amino-5-hydroxymethylpyrimidine diphosphate + H2O => 4-Amino-2-methyl-5-phosphomethylpyrimidine + H+ + Phosphate in the cytosol. 2-Methyl-4-amino-5-hydroxymethylpyrimidine diphosphatase, encoded by ECDH10B_0402 or ECDH10B_1206.
- L-Aspartate + H+ => beta-Alanine + CO2 in the cytosol. aspartate 1-decarboxylase (EC 4.1.1.11, 4.1.1.15), encoded by ECDH10B_0111.
- beta-Alanine + ATP + (R)-Pantoate => AMP + H+ + (R)-Pantothenate + Diphosphate in the cytosol. pantothenate synthase (EC 6.3.2.1), encoded by ECDH10B_0113.
- ATP + (R)-Pantothenate => D-4'-Phosphopantothenate + ADP + H+ in the cytosol. pantothenate kinase (EC 2.7.1.33), encoded by ECDH10B_4163.
- D-4'-Phosphopantothenate + CTP + L-Cysteine => N-((R)-4-Phosphopantothenoyl)-L-cysteine + CMP + H+ + Diphosphate in the cytosol. phosphopantothenate-cysteine ligase (EC 6.3.2.5), encoded by ECDH10B_3821.
- N-((R)-4-Phosphopantothenoyl)-L-cysteine + H+ => CO2 + Pantetheine 4'-phosphate in the cytosol. phosphopantothenoylcysteine decarboxylase (EC 4.1.1.36), encoded by ECDH10B_3821.
- ATP + H+ + Pantetheine 4'-phosphate => Dephospho-CoA + Diphosphate in the cytosol. pantetheine-phosphate adenylyltransferase (EC 2.7.7.3), encoded by ECDH10B_3816.
- ATP + Dephospho-CoA => ADP + CoA + H+ in the cytosol. dephospho-CoA kinase (EC 2.7.1.24), encoded by ECDH10B_0084.
- ATP + Dephospho-CoA => 2'-(5''-triphosphoribosyl)-3'-dephospho-CoA + Adenine in the cytosol. triphosphoribosyl-dephospho-CoA synthase (EC 2.4.2.52), encoded by ECDH10B_0573.
- L-Aspartate + Ubiquinone-8 => H+ + Iminoaspartate + Ubiquinol-8 in the cytosol. L-aspartate oxidase, encoded by ECDH10B_2742.
- Dihydroxyacetone phosphate + Iminoaspartate => 2 H2O + Phosphate + Quinolinate in the cytosol. quinolinate synthase (EC 2.5.1.72), encoded by ECDH10B_0817.
- 2 H+ + 5-Phospho-alpha-D-ribose 1-diphosphate + Quinolinate => CO2 + Nicotinate D-ribonucleotide + Diphosphate in the cytosol. nicotinate-nucleotide diphosphorylase (carboxylating) (EC 2.4.2.19), encoded by ECDH10B_0089.
- 5,6-Dimethylbenzimidazole + Nicotinate D-ribonucleotide => N1-(5-Phospho-alpha-D-ribosyl)-5,6-dimethylbenzimidazole + H+ + Nicotinate in the cytosol. Nicotinate-nucleotide dimethylbenzimidazole phosphoribosyltransferase (EC 2.4.2.21), encoded by ECDH10B_2135.
- N1-(5-Phospho-alpha-D-ribosyl)-5,6-dimethylbenzimidazole + H2O => Phosphate + N1-(alpha-D-ribosyl)-5,6-dimethylbenzimidazole in the cytosol. alpha-ribazole 5-phosphate phosphatase (EC 3.1.3.73), encoded by ECDH10B_0599.
- Adenosine-GDP-cobinamide + N1-(alpha-D-ribosyl)-5,6-dimethylbenzimidazole => Adenosylcobalamin + GMP + H+ in the cytosol. Adenosylcobalamin 5'-phosphate synthase (EC 2.7.8.26), encoded by ECDH10B_2136.
- ATP + Cob(I)alamin + H+ <=> Adenosylcobalamin + Inorganic triphosphate in the cytosol. cob(I)alamin adenosyltransferase (EC 2.5.1.17), encoded by ECDH10B_1385.
- ATP + Cobinamide + H+ <=> Adenosyl cobinamide + Inorganic triphosphate in the cytosol. Cobinamide adenyltransferase (EC 2.5.1.17), encoded by ECDH10B_1385.
- Adenosyl cobinamide + ATP => Adenosyl cobinamide phosphate + ADP + H+ in the cytosol. Adenosyl cobinamide kinase (EC 2.7.1.156), encoded by ECDH10B_2137.
- Adenosyl cobinamide phosphate + GTP + H+ => Adenosine-GDP-cobinamide + Diphosphate in the cytosol. Adenosyl cobinamide phosphate guanyltransferase (EC 2.7.7.62), encoded by ECDH10B_2137.
- N1-(5-Phospho-alpha-D-ribosyl)-5,6-dimethylbenzimidazole + Adenosine-GDP-cobinamide => Adenosylcobalamin-phosphate + GMP + H+ in the cytosol. Adenosylcobalamin phosphate synthase, encoded by ECDH10B_2136.
- Adenosylcobalamin-phosphate [cytosol] + H2O [periplasm] => Adenosylcobalamin [cytosol] + Phosphate [periplasm]. Adenosylcobalamin phosphate phosphatase, encoded by ECDH10B_0599.
- ATP + H2O + Nicotinate + 5-Phospho-alpha-D-ribose 1-diphosphate => ADP + Nicotinate D-ribonucleotide + Phosphate + Diphosphate in the cytosol. nicotinic acid mononucleotide pyrophosphorylase (EC 6.3.4.21), encoded by ECDH10B_1001.
- L-Aspartate + Fumarate => H+ + Iminoaspartate + Succinate in the cytosol. L-aspartate oxidase (EC 1.5.99), encoded by ECDH10B_2742.
- L-Aspartate + O2 => Hydrogen peroxide + H+ + Iminoaspartate in the cytosol. L-aspartate oxidase (EC 1.4.3.16), encoded by ECDH10B_2742.
- chorismate => 4-Hydroxybenzoate + Pyruvate in the cytosol. Chorismate pyruvate lyase (EC 4.1.3.40), encoded by ECDH10B_4228.
- GTP + H2O => cyclic pyranopterin monophosphate + Diphosphate in the cytosol. cyclic pyranopterin monophosphate synthase (EC 4.1.99.18), encoded by ECDH10B_0849 and ECDH10B_0851.
- D-Ribulose 5-phosphate => 3,4-dihydroxy-2-butanone 4-phosphate + Formate + H+ in the cytosol. 3,4-Dihydroxy-2-butanone-4-phosphate synthase (EC 4.1.99.12), encoded by ECDH10B_3215.
- 4-(1-D-Ribitylamino)-5-aminouracil + 3,4-dihydroxy-2-butanone 4-phosphate => 6,7-Dimethyl-8-(1-D-ribityl)lumazine + 2 H2O + Phosphate in the cytosol. riboflavin synthase (EC 2.5.1.78, 2.5.1.9), encoded by ECDH10B_1796.
- 2 6,7-Dimethyl-8-(1-D-ribityl)lumazine => 4-(1-D-Ribitylamino)-5-aminouracil + Riboflavin in the cytosol. riboflavin synthase (EC 2.5.1.9), encoded by ECDH10B_0371.
- H+ + NADPH + Riboflavin => NADP+ + Reduced riboflavin in the cytosol. flavin reductase (EC 1.5.1.30, 1.5.1.41), encoded by ECDH10B_4033 or (cysI and ECDH10B_2932).
- H+ + NADH + Riboflavin => NAD+ + Reduced riboflavin in the cytosol. flavin reductase (NAD) (EC 1.5.1.36, 1.5.1.41), encoded by ECDH10B_4033.
- ATP + Riboflavin => ADP + FMN + H+ in the cytosol. riboflavin kinase (EC 2.7.1.26), encoded by ECDH10B_0026.
- ATP + FMN + H+ => FAD + Diphosphate in the cytosol. FMN adenylyltransferase (EC 2.7.7.2), encoded by ECDH10B_0026.
- FMN + H+ + NADH => Reduced FMN + NAD+ in the cytosol. FMN reductase (EC 1.5.1.-, 1.5.1.36, 1.5.1.39), encoded by ECDH10B_1007 or ECDH10B_4033.
- FMN + H+ + NADPH => Reduced FMN + NADP+ in the cytosol. FMN reductase (EC 1.5.1.-, 1.5.1.38, 1.5.1.39), encoded by ECDH10B_4033 or ECDH10B_1007 or (cysI and ECDH10B_2932).
- 2,3-dihydroxybenzoylserine + H2O => 2,3-Dihydroxybenzoate + L-Serine in the cytosol. 2,3-dihydroxybenzoylserine hydrolase, no gene assigned.
- 2,3-Dihydro-2,3-dihydroxybenzoate + NAD+ <=> 2,3-Dihydroxybenzoate + H+ + NADH in the cytosol. 2,3-dihydro-2,3-dihydroxybenzoate dehydrogenase (EC 1.3.1.28), encoded by ECDH10B_0556.
- 2,3-Dihydroxybenzoate + ATP + H+ => (2,3-Dihydroxybenzoyl)adenylate + Diphosphate in the cytosol. 2,3-dihydroxybenzoate adenylate synthase (EC 2.7.7.58), encoded by ECDH10B_0554.
- 3 (2,3-Dihydroxybenzoyl)adenylate + 3 L-seryl-AMP => 6 AMP + Enterochelin + 9 H+ in the cytosol. enterochelin synthase, encoded by ECDH10B_0542.
- ATP + H+ + L-Serine <=> Diphosphate + L-seryl-AMP in the cytosol. (L-seryl)adenylate synthase, encoded by ECDH10B_0546.
- ATP + 1-deoxy-D-xylulose => ADP + 1-deoxy-D-xylulose 5-phosphate + H+ in the cytosol. 1-Deoxy-D-xylulose kinase (EC 2.7.1), encoded by ECDH10B_3745.
- D-Erythrose 4-phosphate + H2O + NAD+ <=> 4-Phospho-D-erythronate + 2 H+ + NADH in the cytosol. Erythrose 4-phosphate dehydrogenase (EC 1.2.1.72), encoded by ECDH10B_3102 or ECDH10B_1917.
- 4-Phospho-D-erythronate + NAD+ <=> H+ + NADH + 2-Oxo-3-hydroxy-4-phosphobutanoate in the cytosol. Erythronate 4-phosphate (4per) dehydrogenase (EC 1.1.1.290), encoded by ECDH10B_2482.
- FAD + H+ + NADH => FADH2 + NAD+ in the cytosol. FAD reductase (EC 1.5.1.36, 1.5.1.37, 1.5.1.45), encoded by ECDH10B_4033.
- FAD + H+ + NADPH => FADH2 + NADP+ in the cytosol. FAD reductase (EC 1.5.1.30, 1.5.1.45), encoded by cysI and ECDH10B_2932.
- ATP + GDP => AMP + H+ + Guanosine 3',5'-bis(diphosphate) in the cytosol. GDP diphosphokinase (EC 2.7.6.5), encoded by ECDH10B_3832.
- H2O + Guanosine 3',5'-bis(diphosphate) => GDP + Diphosphate in the cytosol. guanosine-3',5'-bis(diphosphate) 3'-diphosphatase (EC 3.1.7.2), encoded by ECDH10B_3832.
- Guanosine 3'-diphosphate 5'-triphosphate + H2O => GTP + Diphosphate in the cytosol. guanosine 3'-diphosphate 5'-triphosphate 3'-diphosphatase (EC 3.1.7.2), encoded by ECDH10B_3832.
- Reduced glutathione + H2O => Cys-Gly + L-Glutamate in the periplasm. glutathione hydralase (periplasmic) (EC 3.4.19, 3.4.19.13), encoded by ECDH10B_3621.
- GTP + H2O => 2-Amino-4-hydroxy-6-(erythro-1,2,3-trihydroxypropyl)dihydropteridine triphosphate + Formate + H+ in the cytosol. GTP cyclohydrolase I (EC 3.5.4.16), encoded by ECDH10B_2310.
- 2-Amino-4-hydroxy-6-(erythro-1,2,3-trihydroxypropyl)dihydropteridine triphosphate + H2O => Acetaldehyde + 6-carboxy-5,6,7,8-tetrahydropterin + H+ + Inorganic triphosphate in the cytosol. 6-carboxy-5,6,7,8-tetrahydropterin synthase (EC 4.1.2.50), encoded by ECDH10B_2933.
- 6-carboxy-5,6,7,8-tetrahydropterin + H+ => 7-deaza-7-carboxyguanine + Ammonium in the cytosol. 7-deaza-7-carboxyguanine synthase (EC 4.3.99.3), no gene assigned.
- ATP + 7-deaza-7-carboxyguanine + Ammonium => ADP + H2O + H+ + Phosphate + 7-cyano-7-carbaguanine in the cytosol. 7-cyano-7-carbaguanine synthase (EC 6.3.4.20), encoded by ECDH10B_0400.
- 3 H+ + 2 NADPH + 7-cyano-7-carbaguanine => 2 NADP+ + 7-aminomethyl-7-deazaguanine in the cytosol. 7-cyano-7-deazaguanine reductase (EC 1.7.1.13), encoded by ECDH10B_2963.
- 2-Amino-4-hydroxy-6-(erythro-1,2,3-trihydroxypropyl)dihydropteridine triphosphate <=> dihydromonapterin-triphosphate in the cytosol. dihydroneopterin triphosphate 2'-epimerase (EC 5.1.99.), encoded by ECDH10B_2465.
- 2-Amino-4-hydroxy-6-(erythro-1,2,3-trihydroxypropyl)dihydropteridine triphosphate + H2O => Dihydroneopterin monophosphate + H+ + Diphosphate in the cytosol. Dihydroneopterin triphosphate pyrophosphatase (EC 3.6.1.67), encoded by ECDH10B_0081 or ECDH10B_2006.
- Dihydroneopterin monophosphate + H2O => Dihydroneopterin + Phosphate in the cytosol. Dihydroneopterin monophosphate dephosphorylase (EC 3.6.1, 3.6.1.-), no gene assigned.
- Dihydroneopterin <=> 6-hydroxymethyl dihydropterin + Glycolaldehyde in the cytosol. dihydroneopterin aldolase reversible (EC 4.1.2.25), encoded by ECDH10B_3233.
- 6-hydroxymethyl dihydropterin + ATP => 6-hydroxymethyl-dihydropterin pyrophosphate + AMP + H+ in the cytosol. 6-hydroxymethyl-dihydropterin pyrophosphokinase (EC 2.7.6.3), encoded by ECDH10B_0122.
- Dihydroneopterin <=> Dihydromonapterin in the cytosol. Dihydroneopterin epimerase, encoded by ECDH10B_3233.
- Dihydromonapterin + H+ + NADPH => NADP+ + Tetrahydromonapterin in the cytosol. Dihydromonapterin reductase, encoded by ECDH10B_1739.
- GTP + 3 H2O => 2,5-Diamino-6-(ribosylamino)-4-(3H)-pyrimidinone 5'-phosphate + Formate + 2 H+ + Diphosphate in the cytosol. GTP cyclohydrolase II (25drapp) (EC 3.5.4.25), encoded by ECDH10B_1394.
- 2,5-Diamino-6-(ribosylamino)-4-(3H)-pyrimidinone 5'-phosphate + H2O + H+ => 5-Amino-6-(5'-phosphoribosylamino)uracil + Ammonium in the cytosol. diaminohydroxyphosphoribosylaminopryrimidine deaminase (25drapp) (EC 3.5.4.26), encoded by ECDH10B_0370.
- 5-Amino-6-(5'-phosphoribosylamino)uracil + H+ + NADPH => 5-Amino-6-(5'-phosphoribitylamino)uracil + NADP+ in the cytosol. 5-amino-6-(5-phosphoribosylamino)uracil reductase (EC 1.1.1.193), encoded by ECDH10B_0370.
- 5-Amino-6-(5'-phosphoribitylamino)uracil + H2O => 4-(1-D-Ribitylamino)-5-aminouracil + Phosphate in the cytosol. pyrimidine phosphatase (EC 3.1.3.-, 3.1.3.104), no gene assigned.
- Guanosine 3'-diphosphate 5'-triphosphate + H2O => H+ + Phosphate + Guanosine 3',5'-bis(diphosphate) in the cytosol. guanosine-5'-triphosphate,3'-diphosphate diphosphatase (EC 3.6.1.11, 3.6.1.40), encoded by ECDH10B_3968.
- 4-Methyl-5-(2-hydroxyethyl)-thiazole + ATP => 4-Methyl-5-(2-phosphoethyl)-thiazole + ADP + H+ in the cytosol. hydroxyethylthiazole kinase (EC 2.7.1.50), encoded by ECDH10B_2257.
- 4-Amino-5-hydroxymethyl-2-methylpyrimidine + ATP => 4-Amino-2-methyl-5-phosphomethylpyrimidine + ADP + H+ in the cytosol. hydroxymethylpyrimidine kinase (ATP) (EC 2.7.1.49), encoded by ECDH10B_2256 or ECDH10B_2583.
- chorismate <=> Isochorismate in the cytosol. isochorismate synthase (EC 5.4.4.2), encoded by ECDH10B_2426.
- H2O + Isochorismate => 2,3-Dihydro-2,3-dihydroxybenzoate + Pyruvate in the cytosol. isochorismatase (EC 3.3.2.1), encoded by ECDH10B_0555.
- ATP + Lipoate => lipoyl-AMP + Diphosphate in the cytosol. Lipoate-ATP adenylate transferase (EC 2.7.7.63, 6.3.1.20), encoded by ECDH10B_4544.
- lipoyl-AMP => AMP + lipoate (protein bound) in the cytosol. Lipoyl-adenylate protein ligase, encoded by ECDH10B_4544.
- H+ + Octanoyl-ACP (n-C8:0ACP) => acyl carrier protein + octanoate (protein bound) in the cytosol. Lipoyl(octanoyl) transferase, encoded by ECDH10B_0591.
- S-Adenosyl-L-methionine + Malonyl-CoA => S-Adenosyl-L-homocysteine + malonyl-CoA methyl ester in the cytosol. Malonyl-CoA methyltransferase, encoded by ECDH10B_0845.
- H+ + Malonyl-[acyl-carrier protein] + malonyl-CoA methyl ester => CO2 + CoA + 3-Oxo-glutaryl-[acyl-carrier protein] methyl ester in the cytosol. 3-Oxo-glutaryl-[ACP] methyl ester synthase, encoded by ECDH10B_1163.
- H+ + NADPH + 3-Oxo-glutaryl-[acyl-carrier protein] methyl ester => 3-Hydroxyglutaryl-[acyl-carrier protein] methyl ester + NADP+ in the cytosol. 3-Oxo-glutaryl-[ACP] methyl ester reductase, encoded by ECDH10B_1165.
- 3-Hydroxyglutaryl-[acyl-carrier protein] methyl ester => Enoylglutaryl-[acyl-carrier protein] methyl ester + H2O in the cytosol. 3-Oxo-glutaryl-[ACP] methyl ester dehydratase (EC 4.2.1.59), encoded by ECDH10B_0160.
- Enoylglutaryl-[acyl-carrier protein] methyl ester + H+ + NADPH => Glutaryl-[acyl-carrier protein] methyl ester + NADP+ in the cytosol. Enoylglutaryl-[ACP] methyl ester reductase (EC 1.3.1.10), encoded by ECDH10B_1405.
- Glutaryl-[acyl-carrier protein] methyl ester + H+ + Malonyl-[acyl-carrier protein] => acyl carrier protein + CO2 + 3-Oxo-pimeloyl-[acyl-carrier protein] methyl ester in the cytosol. 3-Oxo-pimeloyl-[ACP] methyl ester synthase, encoded by ECDH10B_2485.
- H+ + NADPH + 3-Oxo-pimeloyl-[acyl-carrier protein] methyl ester => 3-Hydroxypimeloyl-[acyl-carrier protein] methyl ester + NADP+ in the cytosol. 3-Oxo-pimeloyl-[ACP] methyl ester reductase, encoded by ECDH10B_1165.
- 3-Hydroxypimeloyl-[acyl-carrier protein] methyl ester => Enoylpimeloyl-[acyl-carrier protein] methyl ester + H2O in the cytosol. 3-Oxo-pimeloyl-[ACP] methyl ester dehydratase (EC 4.2.1.59), encoded by ECDH10B_0160.
- Enoylpimeloyl-[acyl-carrier protein] methyl ester + H+ + NADPH => NADP+ + Pimeloyl-[acyl-carrier protein] methyl ester in the cytosol. Enoylpimeloyl-[ACP] methyl ester reductase (EC 1.3.1.10), encoded by ECDH10B_1405.
- H2O + Pimeloyl-[acyl-carrier protein] methyl ester => Methanol + Pimeloyl-[acyl-carrier protein] in the cytosol. Pimeloyl-[ACP] methyl ester esterase (EC 3.1.1.85), encoded by ECDH10B_3587.
- 3-Methyl-2-oxobutanoate + H2O + 5,10-Methylenetetrahydrofolate => 2-Dehydropantoate + 5,6,7,8-Tetrahydrofolate in the cytosol. 3-methyl-2-oxobutanoate hydroxymethyltransferase (EC 2.1.2.11), encoded by ECDH10B_0114.
- 2-Dehydropantoate + H+ + NADPH => NADP+ + (R)-Pantoate in the cytosol. 2-dehydropantoate 2-reductase (EC 1.1.1.169), encoded by ECDH10B_0381 or ECDH10B_3963.
- H2O + NAD+ => AMP + 2 H+ + NMN in the cytosol. NAD diphosphatase (EC 3.6.1.22, 3.6.1.9), encoded by ECDH10B_4185 or ECDH10B_2576.
- ATP + H+ + NMN => NAD+ + Diphosphate in the cytosol. nicotinamide-nucleotide adenylyltransferase (EC 2.7.7.1, 2.7.7.18), encoded by ECDH10B_4548 or ECDH10B_0600.
- H2O + NMN => Ammonium + Nicotinate D-ribonucleotide in the cytosol. nicotinamide-nucleotide amidase (EC 3.5.1.42), no gene assigned.
- H2O + NMN => H+ + Nicotinamide + alpha-D-Ribose 5-phosphate in the cytosol. NMN nucleosidase (EC 3.2.2.14), no gene assigned.
- H2O + Nicotinamide => Nicotinate + Ammonium in the cytosol. nicotinamidase (EC 3.5.1.19), encoded by ECDH10B_1906.
- ATP + NAD+ => ADP + H+ + NADP+ in the cytosol. NAD kinase (EC 2.7.1.23), encoded by ECDH10B_2781.
- H2O + NAD+ => ADPribose + H+ + Nicotinamide in the cytosol. NAD nucleosidase (EC 3.2.2.5, 3.2.2.6, 3.5.1.-), no gene assigned.
- H2O + NADP+ => NAD+ + Phosphate in the cytosol. NADP phosphatase (EC 3.1.3.-, 3.1.3.1, 3.1.3.2), no gene assigned.
- ATP + Deamino-NAD+ + Ammonium => AMP + H+ + NAD+ + Diphosphate in the cytosol. NAD synthase (nh3) (EC 6.3.1.5, 6.3.5.1), encoded by ECDH10B_1878.
- ATP + H+ + octanoate (n-C8:0) => AMP + octanoate (protein bound) + Diphosphate in the cytosol. Octanoate non-lipoylated apo domain ligase, encoded by ECDH10B_4544.
- ATP + Thiamin => ADP + H+ + Thiamin monophosphate in the cytosol. thiamine kinase (EC 2.7.1.89), encoded by ECDH10B_1178.
- S-Adenosyl-L-methionine + NADPH + L-Tyrosine => p-Cresol + 5'-Deoxyadenosine + dehydroglycine + H+ + L-Methionine + NADP+ in the cytosol. tyrosine lyase (EC 4.1.99.19), encoded by ECDH10B_4179.
- d-biotin d-sulfoxide + H+ + NADH => Biotin + H2O + NAD+ in the cytosol. Biotin sulfoxide reductase, encoded by ECDH10B_3730.
- H2O + NMN => Phosphate + N-Ribosylnicotinamide in the extracellular space. nmn hydrolysis (EC 3.1.3.-, 3.1.3.5), encoded by ECDH10B_2933.
- ATP + N-Ribosylnicotinamide => ADP + H+ + NMN in the cytosol. ribosylnicotinamide kinase (EC 2.7.1.22), encoded by ECDH10B_4548.
- d-biotin d-sulfoxide + H+ + NADPH => Biotin + H2O + NADP+ in the cytosol. Biotin sulfoxide reductase (EC 1.-.-.-), encoded by ECDH10B_3730.
- 2-Demethylmenaquinone 8 + S-Adenosyl-L-methionine => S-Adenosyl-L-homocysteine + H+ + Menaquinone 8 in the cytosol. S-adenosylmethione:2-demethylmenaquinone methyltransferase, encoded by ECDH10B_4024.
- L-Aspartate + Menaquinone 8 => H+ + Iminoaspartate + Menaquinol 8 in the cytosol. L-aspartate oxidase, encoded by ECDH10B_2742.